One subsystem of Path2Models BMID000000141208, a genome-scale metabolic model of Salmonella heidelberg (strain SL476): 4 reactions and 6 genes.
The model assigns no subsystems; reactions are grouped by the KEGG pathway of their KEGG reaction, so a group may be only a fragment of its pathway. Arrows are two-way because the pipeline did not curate directions.

- H2O + hydrogen phosphonatoacetate(2-) ⇌ H(+) + acetate + phosphate in the intracellular. Phosphonoacetate phosphonohydrolase (EC 3.11.1.2), encoded by SeHA_C4635. KEGG R00318.
- H(+) + CoA + N-acetyl demethylphosphinothricin ⇌ acetyl-CoA(4-) + demethyl-phosphinothricin in the intracellular. acetyl-CoA:demethylphosphinothricin N-acetyltransferase (EC 2.3.1.-), encoded by SeHA_C1770. KEGG R08871.
- (2-aminoethyl)phosphonic acid zwitterion + pyruvate ⇌ L-alanine zwitterion + phosphonoacetaldehyde in the intracellular. (2-Aminoethyl)phosphonate:pyruvate aminotransferase (EC 2.6.1.37), encoded by SeHA_C0533 or MetaCyc_GH9O_3144_MONOMER. KEGG R04152.
- H2O + phosphonoacetaldehyde ⇌ H(+) + acetaldehyde + phosphate in the intracellular. 2-Phosphonoacetaldehyde phosphonohydrolase (EC 3.11.1.1), encoded by SeHA_C0534 or MetaCyc_GH9O_3143_MONOMER. KEGG R00747.

Genes: SeHA_C4635, SeHA_C0534, MetaCyc_GH9O_3143_MONOMER, SeHA_C1770, SeHA_C0533, MetaCyc_GH9O_3144_MONOMER

Subsystem: Phosphonate and phosphinate metabolism